Lreu_TMW1_656 (Lactobacillus_reuteri_MM41A_GEM): Alternate Carbon Metabolism
Organism: Limosilactobacillus reuteri
43 reactions and 80 genes.
The model file names no subsystems; reactions are grouped by the subsystem or pathway that their identifiers have in BiGG, VMH, KEGG or MetaCyc, so a group may be only a fragment of its pathway.

1. Adenosine hydrolase (ADNUC), EC 3.2.2.1, 3.2.2.7, 3.2.2.8
   Adenosine + H2O → Adenine + D-Ribose  (cytosol)
   Genes: HQ33_RS07010 or lp_2825_missing or HQ33_RS08570

2. Ribokinase (RBK), EC 2.7.1.15
   ATP + D-Ribose → ADP + H+ + Alpha-D-Ribose 5-phosphate  (cytosol)
   Genes: HQ33_RS01040 or lp_3660_missing or lp_0500_missing or HQ33_RS05080 or LAR_RS00830_missing or HQ33_RS01040

3. Phosphopentomutase (PPM), EC 5.4.2.-, 5.4.2.2, 5.4.2.7
   Alpha-D-Ribose 1-phosphate ⇌ Alpha-D-Ribose 5-phosphate  (cytosol)
   Genes: HQ33_RS08620 or HQ33_RS08930

4. Ribose 5-phosphate phosphatase (R5PP)
   H2O + Alpha-D-Ribose 5-phosphate → Phosphate + D-Ribose  (cytosol)
   Genes: b2293_missing or b2690_missing or HQ33_RS01805 or HQ33_RS01895 or HQ33_RS09155

5. Alcohol dehydrogenase (glycerol) (ALCD19), EC 1.1.1.21, 1.1.1.72
   D-Glyceraldehyde + H+ + Nicotinamide adenine dinucleotide - reduced ⇌ Glycerol + Nicotinamide adenine dinucleotide  (cytosol)
   Genes: HQ33_RS06685 or HQ33_RS06185 or b1241_missing or lp_2873_missing or HQ33_RS06685 or HQ33_RS00830 or HQ33_RS06685

6. Cytidine hydrolase (CYTDH), EC 3.2.2.3, 3.2.2.8
   Cytidine + H2O → Cytosine + D-Ribose  (cytosol)
   Genes: b0651_missing or b2162_missing or HQ33_RS08570

7. 2,5-diketo-D-gluconate reductase (DKGLCNR1)
   2,5-diketo-D-gluconate + H+ + Nicotinamide adenine dinucleotide phosphate - reduced → 2-Dehydro-L-gulonate + Nicotinamide adenine dinucleotide phosphate  (cytosol)
   Genes: HQ33_RS07335 or b0207_missing or HQ33_RS07935 or HQ33_RS07335 or LAR_RS02575_missing or HQ33_RS03835

8. 2,5-diketo-D-gluconate reductase (NADH) (DKGLCNR2x)
   2,5-diketo-D-gluconate + H+ + Nicotinamide adenine dinucleotide - reduced → 5-Dehydro-D-gluconate + Nicotinamide adenine dinucleotide  (cytosol)
   Genes: HQ33_RS07935 or HQ33_RS07335 or LAR_RS02575_missing or HQ33_RS03835

9. 2,5-diketo-D-gluconate reductase (NADPH) (DKGLCNR2y), EC 1.1.1.-, 1.1.1.215
   2,5-diketo-D-gluconate + H+ + Nicotinamide adenine dinucleotide phosphate - reduced → 5-Dehydro-D-gluconate + Nicotinamide adenine dinucleotide phosphate  (cytosol)
   Genes: HQ33_RS07935 or HQ33_RS07335 or LAR_RS02575_missing or HQ33_RS03835

10. Deoxyribokinase (DRBK), EC 2.7.1.15
   ATP + Deoxyribose → 2-Deoxy-D-ribose 5-phosphate + ADP + H+  (cytosol)
   Genes: HQ33_RS01040 or lp_0500_missing or HQ33_RS05080 or lp_3660_missing or LAR_RS00830_missing or HQ33_RS01040

11. Deoxyribose-phosphate aldolase (DRPA), EC 4.1.2.4
   2-Deoxy-D-ribose 5-phosphate → Acetaldehyde + Glyceraldehyde 3-phosphate  (cytosol)
   Genes: HQ33_RS08615

12. Tagatose-bisphosphate aldolase (TGBPA), EC 4.1.2.40
   D-Tagatose 1,6-biphosphate ⇌ Dihydroxyacetone phosphate + Glyceraldehyde 3-phosphate  (cytosol)
   Genes: (b3132_missing and HQ33_RS09215) or (b2095_missing and b2096_missing)

13. Alkaline phosphatase (ALKP), EC 3.1.3.-, 3.1.3.1, 3.1.3.2
   Dihydroxyacetone phosphate + H2O → Dihydroxyacetone + Phosphate  (cytosol)
   Genes: HQ33_RS07275 or HQ33_RS07635

14. Dihydroxyacetone phosphotransferase (DHAPT), EC 2.7.1.121
   Dihydroxyacetone + Phosphoenolpyruvate → Dihydroxyacetone phosphate + Pyruvate  (cytosol)
   Genes: (HQ33_RS05355 and LLMG_RS01350_missing and LLMG_RS01335_missing and LLMG_RS01355_missing and HQ33_RS01405) or (b2415_missing and b1198_missing and b1200_missing and HQ33_RS05350 and b1199_missing) or (lp_0166_missing and lp_0169_missing and lp_0170_missing and HQ33_RS05355 and HQ33_RS01405) or (lp_0168_missing and lp_0169_missing and lp_0170_missing and HQ33_RS05355 and HQ33_RS01405)

15. Glycerol-3-phosphate dehydrogenase (NADP) (G3PD2), EC 1.1.1.94
   Glycerol 3-phosphate + Nicotinamide adenine dinucleotide phosphate ⇌ Dihydroxyacetone phosphate + H+ + Nicotinamide adenine dinucleotide phosphate - reduced  (cytosol)
   Genes: HQ33_RS00845

16. Phosphopentomutase 2 (deoxyribose) (PPM2), EC 5.4.2.7
   2-Deoxy-D-ribose 1-phosphate ⇌ 2-Deoxy-D-ribose 5-phosphate  (cytosol)
   Genes: HQ33_RS08620 or HQ33_RS08930

17. Erythrose-4-phosphate phosphatase (E4PP)
   D-Erythrose 4-phosphate + H2O → D-erythrose + Phosphate  (cytosol)
   Genes: b3826_missing or b2293_missing or HQ33_RS01805 or b2690_missing or b1727_missing

18. D-fructose 1-phosphate phosphatase (F1PP)
   D-Fructose 1-phosphate + H2O → D-Fructose + Phosphate  (cytosol)
   Genes: HQ33_RS01805 or b2690_missing or b2293_missing or HQ33_RS09155

19. Glycerol-2-phosphate phosphatase (G2PP), EC 3.1.3.19
   Glycerol 2-phosphate + H2O → Glycerol + Phosphate  (cytosol)
   Genes: HQ33_RS02535

20. Glycerol-3-phosphatase (G3PT), EC 3.1.3.21
   Glycerol 3-phosphate + H2O → Glycerol + Phosphate  (cytosol)
   Genes: HQ33_RS01805 or HQ33_RS01895

21. Glucosamine-6-phosphate deaminase (G6PDA), EC 3.5.99.6
   D-Glucosamine 6-phosphate + H2O → D-Fructose 6-phosphate + Ammonium  (cytosol)
   Genes: HQ33_RS03870

22. D-fructose 6-phosphate phosphatase (F6PP)
   D-Fructose 6-phosphate + H2O → D-Fructose + Phosphate  (cytosol)
   Genes: b2293_missing or HQ33_RS09155 or HQ33_RS01805 or b2690_missing or b3826_missing

23. mannitol-1-phosphate 5-dehydrogenase (M1PD), EC 1.1.1.17
   D-Mannitol 1-phosphate + Nicotinamide adenine dinucleotide ⇌ D-Fructose 6-phosphate + H+ + Nicotinamide adenine dinucleotide - reduced  (cytosol)
   Genes: HQ33_RS07455

24. a galactosidase melibiose (GALS3), EC 3.2.1.22
   H2O [cytosol] + Melibiose [default] → D-Galactose [cytosol] + D-Glucose [cytosol]
   Genes: HQ33_RS00160

25. Galactokinase (GALKr), EC 2.7.1.6
   ATP + D-Galactose ⇌ ADP + Alpha-D-Galactose 1-phosphate + H+  (cytosol)
   Genes: HQ33_RS07290

26. maltose phosphorylase (TREP)
   Phosphate + Trehalose ⇌ Beta D Glucose 1 phosphate + D-Glucose  (cytosol)
   Genes: HQ33_RS08390

27. Gamma-glutamyl-gamma-aminobutyric acid hydrolase (GGGABAH), EC 3.5.1.94
   Gamma-glutamyl-gamma aminobutyric acid + H2O → 4-Aminobutanoate + L-Glutamate  (cytosol)
   Genes: HQ33_RS08405

28. Gluconokinase (GNK), EC 2.7.1.12
   ATP + D Gluconate → 6-Phospho-D-gluconate + ADP + H+  (cytosol)
   Genes: HQ33_RS03300

29. B-galactosidase (LACZ), EC 3.2.1.108, 3.2.1.23
   H2O + Lactose → D-Galactose + D-Glucose  (cytosol)
   Genes: HQ33_RS00425 and lp_3484_missing

30. Maltose O-acetyltransferase (MALTATr), EC 2.3.1.79
   Acetyl-CoA + Maltose → Acetyl-maltose + Coenzyme A  (cytosol)
   Genes: HQ33_RS01205 or LLMG_RS08595_missing

31. phosphoglycolate phosphatase (PGLYCP), EC 3.1.3.18
   2-Phosphoglycolate + H2O → Glycolate + Phosphate  (cytosol)
   Genes: HQ33_RS06945

32. Phosphoglucomutase (PGMT), EC 5.4.2.2, 5.4.2.5, 5.4.2.8
   D-Glucose 1-phosphate ⇌ D-Glucose 6-phosphate  (cytosol)
   Genes: HQ33_RS01065 or b0688_missing or b2690_missing or HQ33_RS08395 or HQ33_RS00890

33. phosphomannomutase (PMANM), EC 5.4.2.8
   D-Mannose 1-phosphate [default] ⇌ D-Mannose 6-phosphate [cytosol]
   Genes: HQ33_RS00890

34. Mannose 6-phosphate phosphatase (MN6PP)
   H2O + D-Mannose 6-phosphate → D-Mannose + Phosphate  (cytosol)
   Genes: HQ33_RS09155 or HQ33_RS01805 or b1727_missing or b3826_missing

35. Phosphate acetyltransferase (PTA2), EC 2.3.1.222, 2.3.1.8
   Phosphate + Propanoyl-CoA → Coenzyme A + Propanoyl phosphate  (cytosol)
   Genes: HQ33_RS01010

36. alpha-glucoside glucohydrolase (SUCR), EC 2.4.1.10, 2.4.1.4, 2.4.1.9
   H2O [cytosol] + Sucrose [default] → D-Fructose [cytosol] + D-Glucose [cytosol]
   Genes: HQ33_RS02230

37. Trehalose-6-phosphate hydrolase (TRE6PH), EC 3.2.1.122, 3.2.1.93
   H2O + Alpha,alpha'-Trehalose 6-phosphate → D-Glucose 6-phosphate + D-Glucose  (cytosol)
   Genes: HQ33_RS08485

38. UDPglucose 4-epimerase (UDPG4E), EC 5.1.3.2
   UDPglucose ⇌ UDPgalactose  (cytosol)
   Genes: HQ33_RS00685 or lp_1200_missing or lp_2105_missing or lp_3481_missing

39. Ureidoglycolate dehydrogenase (URDGLYCD), EC 1.1.1.154, 1.1.1.350
   Nicotinamide adenine dinucleotide + (-)-Ureidoglycolate → H+ + Nicotinamide adenine dinucleotide - reduced + Oxalureate  (cytosol)
   Genes: HQ33_RS02910

40. Uridine hydrolase (URIH), EC 3.2.2.3
   H2O + Uridine → D-Ribose + Uracil  (cytosol)
   Genes: b0651_missing or b2162_missing or HQ33_RS08570

41. Xylulokinase (XYLK), EC 2.7.1.17
   ATP + D-Xylulose → ADP + H+ + D-Xylulose 5-phosphate  (cytosol)
   Genes: b0063_missing or HQ33_RS03300 or HQ33_RS01225

42. Formyl-CoA Transferase (FORCT), EC 2.8.3.16
   Formyl-CoA(4-) + Oxalate ⇌ Formate + Oxalyl-CoA  (cytosol)
   Genes: HQ33_RS01550

43. Oxalyl-CoA decarboxylase (OXCDC), EC 4.1.1.8
   H+ + Oxalyl-CoA → CO2 + Formyl-CoA(4-)  (cytosol)
   Genes: HQ33_RS01545